One subsystem of AC (cumbof/muODE), a genome-scale metabolic model of an organism or community that the file does not name: 7 reactions and 4 genes.

1. 7,8-dihydropteroate:L-glutamate ligase (ADP-forming), EC 6.3.2.12
   ATP + L-Glutamate + Dihydropteroate → Phosphate + H+ + ADP + Dihydrofolate  (cytosol)
   Genes: CP102254_1_2598 or CP102254_1_851

2. Tetrahydrofolate:L-glutamate gamma-ligase (ADP-forming), EC 6.3.2.17
   ATP + L-Glutamate + Tetrahydrofolate → Phosphate + H+ + ADP + THF-L-glutamate  (cytosol)
   Genes: CP102254_1_851

3. Formate:tetrahydrofolate ligase (ADP-forming), EC 6.3.4.3
   ATP + Formate + Tetrahydrofolate → Phosphate + ADP + 10-Formyltetrahydrofolate  (cytosol)
   Genes: CP102254_1_1287

4. 10-Formyltetrahydrofolate:L-glutamate ligase (ADP-forming), EC 6.3.2.12
   ATP + L-Glutamate + 10-Formyltetrahydrofolate → Phosphate + H+ + ADP + 10-Formyl-THF-L-glutamate  (cytosol)
   Genes: CP102254_1_2598 or CP102254_1_851

5. 10-Formyltetrahydrofolyl L-glutamate:L-glutamate gamma-ligase (ADP-forming), EC 6.3.2.17
   ATP + L-Glutamate + 10-Formyl-THF-L-glutamate → Phosphate + H+ + ADP + 10-Formyl-THF-polyglutamate  (cytosol)
   Genes: CP102254_1_851

6. 5,10-Methylenetetrahydrofolate:glycine hydroxymethyltransferase, EC 2.1.2.1
   H2O + Glycine + 5-10-Methylenetetrahydrofolate ⇌ L-Serine + Tetrahydrofolate  (cytosol)
   Genes: CP102254_1_1875

7. 5,10-methylenetetrahydromethanopterin:glycine hydroxymethyltransferase, EC 2.1.2.1
   L-Serine + H4MPT → H2O + Glycine + 5,10-Methylenetetrahydromethanopterin  (cytosol)
   Genes: CP102254_1_1875 Closed in the default model.

Subsystem: folate polyglutamylation